One subsystem of 480.217 (emmamglass/ProbioticsAndWomensHealth), a genome-scale metabolic model of Moraxella catarrhalis: 3 reactions and 2 genes.
The model file names no subsystems; reactions are grouped by the subsystem or pathway that their identifiers have in BiGG, VMH, KEGG or MetaCyc, so a group may be only a fragment of its pathway.
Gene identifiers with a prefix, such as pfg:AB870_00235, appear to be sequence matches in KEGG and can belong to other species.

- Plasmenylethanolamine + H2O <=> Aminoethanol + 2-Acyl-1-(1-alkenyl)-sn-glycero-3-phosphate + H+ in the cytosol. R07385 (EC 3.1.4.4), encoded by pfg:AB870_00235.
- 1-Radyl-2-acyl-sn-glycero-3-phosphocholine + H2O <=> Carboxylic acid + 1-Alkyl-sn-glycero-3-phosphocholine + H+ in the cytosol. Plasmanylcholine 2-acylhydrolase (EC 3.1.1.4), encoded by mct:MCR_1385.
- H2O + Plasmenylethanolamine <=> 1-Alkenylglycerophosphoethanolamine + Carboxylic acid + H+ in the cytosol. Plasmenylethanolamine 2-acylhydrolase (EC 3.1.1.4), encoded by mct:MCR_1385.

Genes: pfg:AB870_00235, mct:MCR_1385

Subsystem: Ether lipid metabolism